Path2Models BMID000000140239: Primary bile acid biosynthesis
Organism: Pseudomonas fluorescens (strain Pf-5 / ATCC BAA-477)
2 reactions and 1 gene.
The model assigns no subsystems; reactions are grouped by the KEGG pathway of their KEGG reaction, so a group may be only a fragment of its pathway. Arrows are two-way because the pipeline did not curate directions.

reaction | equation | compartment | EC | gene rule | PMID
Glycocholate amidohydrolase | glycocholate + H2O ⇌ glycine + cholate | intracellular | 3.5.1.24 | PFL_3019 | -
Taurocholate amidohydrolase | H2O + Taurocholate ⇌ taurine + cholate | intracellular | 3.5.1.24 | PFL_3019 | -